Transport, mitochondrial in Saccharomyces cerevisiae S288C
Subsystem of S. cerevisiae genome-scale model (biosustain/cameo), a genome-scale metabolic model of Saccharomyces cerevisiae S288C. It holds 70 reactions and 22 genes.

- L-glutamate_C5H9NO4 [cytoplasm] <=> H(+) [mitochondrion] + glutamate_C5H9NO4 [mitochondrion]. Mitochondrial aspartate-glutamate transporter AGC1, encoded by AGC1.
- L-aspartate_C4H7NO4 [cytoplasm] <=> H(+) [mitochondrion] + L-aspartate_C4H7NO4 [mitochondrion]. Mitochondrial aspartate-glutamate transporter AGC1, encoded by AGC1.
- O-acetylcarnitine_C9H17NO4 [cytoplasm] + carnitinium_C7H15NO3 [mitochondrion] => carnitinium_C7H15NO3 [cytoplasm] + O-acetylcarnitine_C9H17NO4 [mitochondrion]. Mitochondrial carnitine carrier, encoded by CRC1.
- citrate_C6H8O7 [cytoplasm] + phosphoenolpyruvate_C3H5O6P [mitochondrion] <=> phosphoenolpyruvate_C3H5O6P [cytoplasm] + citrate_C6H8O7 [mitochondrion]. Tricarboxylate transport protein, encoded by CTP1.
- citrate_C6H8O7 [cytoplasm] + malate_C4H6O5 [mitochondrion] <=> malate_C4H6O5 [cytoplasm] + citrate_C6H8O7 [mitochondrion]. Tricarboxylate transport protein, encoded by CTP1.
- citrate_C6H8O7 [cytoplasm] + isocitrate_C6H8O7 [mitochondrion] <=> isocitrate_C6H8O7 [cytoplasm] + citrate_C6H8O7 [mitochondrion]. Tricarboxylate transport protein, encoded by CTP1.
- malate_C4H6O5 [cytoplasm] + succinate_C4H6O4 [mitochondrion] <=> succinate_C4H6O4 [cytoplasm] + malate_C4H6O5 [mitochondrion]. Mitochondrial dicarboxylate transporter, encoded by DIC1.
- malate_C4H6O5 [cytoplasm] + phosphate_H3O4P [mitochondrion] <=> phosphate_H3O4P [cytoplasm] + malate_C4H6O5 [mitochondrion]. Mitochondrial dicarboxylate transporter, encoded by DIC1.
- ADP_C10H15N5O10P2 [cytoplasm] + phosphate_H3O4P [cytoplasm] + ATP_C10H16N5O13P3 [mitochondrion] => ATP_C10H16N5O13P3 [cytoplasm] + ADP_C10H15N5O10P2 [mitochondrion] + H(+) [mitochondrion] + phosphate_H3O4P [mitochondrion]. ADP,ATP carrier protein 1, encoded by PET9 or AAC3 or AAC1.
- succinate_C4H6O4 [cytoplasm] + phosphate_H3O4P [mitochondrion] <=> phosphate_H3O4P [cytoplasm] + succinate_C4H6O4 [mitochondrion]. Mitochondrial dicarboxylate transporter, encoded by DIC1.
- phosphate_H3O4P [cytoplasm] <=> H(+) [mitochondrion] + phosphate_H3O4P [mitochondrion]. Mitochondrial phosphate carrier protein, encoded by MIR1.
- malonate_C3H4O4 [cytoplasm] + phosphate_H3O4P [mitochondrion] <=> phosphate_H3O4P [cytoplasm] + malonate_C3H4O4 [mitochondrion]. Transport of malonate, mitochondrial, no gene assigned.
- phosphate_H3O4P [cytoplasm] + hydroxide_H2O [mitochondrion] <=> phosphate_H3O4P [mitochondrion]. Mitochondrial phosphate carrier protein 2, encoded by PIC2.
- succinate_C4H6O4 [cytoplasm] + fumarate_C4H4O4 [mitochondrion] => fumarate_C4H4O4 [cytoplasm] + succinate_C4H6O4 [mitochondrion]. Succinate/fumarate mitochondrial transporter, encoded by SFC1.
- fumarate_C4H4O4 [cytoplasm] + FADH2_C27H35N9O15P2 [mitochondrion] => succinate_C4H6O4 [cytoplasm] + FAD_C27H33N9O15P2 [mitochondrion]. Fumarate reductase (EC 1.3.1.6), encoded by FRD1.
- FAD_C27H33N9O15P2 [cytoplasm] + FMN_C17H21N4O9P [mitochondrion] => FMN_C17H21N4O9P [cytoplasm] + FAD_C27H33N9O15P2 [mitochondrion]. Mitochondrial FAD carrier protein FLX1, encoded by FLX1.
- oxaloacetate_C4H4O5 [cytoplasm] <=> H(+) [mitochondrion] + oxaloacetate_C4H4O5 [mitochondrion]. Mitochondrial oxaloacetate transport protein, encoded by OAC1.
- oxaloglutarate_C7H8O7 [cytoplasm] + 2-oxoglutarate_C5H6O5 [mitochondrion] <=> 2-oxoglutarate_C5H6O5 [cytoplasm] + oxaloglutarate_C7H8O7 [mitochondrion]. Mitochondrial 2-oxodicarboxylate carrier 1, encoded by YMC2 or ODC2 or ODC1 or YMC1.
- L-ornithine_C5H12N2O2 [cytoplasm] + H(+) [mitochondrion] <=> L-ornithine_C5H12N2O2 [mitochondrion]. Mitochondrial ornithine carrier protein, encoded by ORT1.
- thiamin diphosphate_C12H18N4O7P2S [cytoplasm] => thiamin diphosphate_C12H18N4O7P2S [mitochondrion]. Mitochondrial thiamine pyrophosphate carrier 1, encoded by TPC1.
- oxygen [cytoplasm] <=> oxygen [mitochondrion]. Transport of O2, mitochondrial, no gene assigned.
- CO2_CO2 [cytoplasm] <=> CO2_CO2 [mitochondrion]. Transport of CO2, mitochondrial, no gene assigned.
- ethanol_C2H6O [cytoplasm] <=> ethanol_C2H6O [mitochondrion]. Transport of ethanol, mitochondrial, no gene assigned.
- NH3_H3N [cytoplasm] <=> NH3_H3N [mitochondrion]. Transport of NH3, mitochondrial, no gene assigned.
- methane_CH4 [cytoplasm] <=> methane_CH4 [mitochondrion]. Transport of methane, mitochondrial, no gene assigned.
- tetrahydrofolate_C19H23N7O6 [mitochondrion] <=> tetrahydrofolate_C19H23N7O6 [cytoplasm]. Transport of tetrahydrofolate, mitochondrial, no gene assigned.
- 5,10-methylenetetrahydrofolate_C20H23N7O6 [mitochondrion] <=> 5,10-methylenetetrahydrofolate_C20H23N7O6 [cytoplasm]. Transport of 5,10-methylenetetrahydrofolate, mitochondrial, no gene assigned.
- L-serine_C3H7NO3 [mitochondrion] <=> L-serine_C3H7NO3 [cytoplasm]. Transport of L-serine, mitochondrial, no gene assigned.
- glycine_C2H5NO2 [mitochondrion] <=> glycine_C2H5NO2 [cytoplasm]. Transport of glycine, mitochondrial, no gene assigned.
- 3-isopropylmalate_C7H12O5 [mitochondrion] <=> 3-isopropylmalate_C7H12O5 [cytoplasm]. Transport of 3-isopropylmalate, mitochondrial, no gene assigned.
- 4-methyl-2-oxopentanoate_C6H10O3 [mitochondrion] <=> 4-methyl-2-oxopentanoate_C6H10O3 [cytoplasm]. Transport of 4-methyl-2-oxopentanoate, mitochondrial, no gene assigned.
- L-proline_C5H9NO2 [mitochondrion] <=> L-proline_C5H9NO2 [cytoplasm]. Transport of L-proline, mitochondrial, no gene assigned.
- CMP_C9H14N3O8P [mitochondrion] <=> CMP_C9H14N3O8P [cytoplasm]. Transport of CMP, mitochondrial, no gene assigned.
- acetate_C2H4O2 [mitochondrion] <=> acetate_C2H4O2 [cytoplasm]. Transport of acetate, mitochondrial, no gene assigned.
- O-acetylcarnitine_C9H17NO4 [cytoplasm] => O-acetylcarnitine_C9H17NO4 [mitochondrion]. Transport of O-acetylcarnitine, mitochondrial, no gene assigned.
- carnitinium_C7H15NO3 [mitochondrion] => carnitinium_C7H15NO3 [cytoplasm]. Transport of carnitine, mitochondrial, no gene assigned.
- 2-acetolactate_C5H8O4 [cytoplasm] <=> 2-acetolactate_C5H8O4 [mitochondrion]. Transport of 2-acetolactate, mitochondrial, no gene assigned.
- acetoacetate_C4H6O3 [cytoplasm] <=> acetoacetate_C4H6O3 [mitochondrion]. Transport of acetoacetate, mitochondrial, no gene assigned.
- sulfate_H2O4S [cytoplasm] => H(+) [mitochondrion] + sulfate_H2O4S [mitochondrion]. Transport of sulfate, mitochondrial, no gene assigned.
- L-threonine_C4H9NO3 [mitochondrion] <=> L-threonine_C4H9NO3 [cytoplasm]. Transport of L-threonine, mitochondrial, no gene assigned.
- 2-oxoadipate_C6H8O5 [mitochondrion] => 2-oxoadipate_C6H8O5 [cytoplasm]. Transport of 2-oxoadipate, mitochondrial, no gene assigned.
- 2-isopropylmalate_C7H12O5 [cytoplasm] <=> 2-isopropylmalate_C7H12O5 [mitochondrion]. Transport of 2-isopropylmalate, mitochondrial, no gene assigned.
- (R)-lactate_C3H6O3 [cytoplasm] <=> (R)-lactate_C3H6O3 [mitochondrion] + H(+) [mitochondrion]. Transport of (R)-lactate, mitochondrial, no gene assigned.
- pyruvate_C3H4O3 [cytoplasm] <=> H(+) [mitochondrion] + pyruvate_C3H4O3 [mitochondrion]. Transport of pyruvate, mitochondrial, no gene assigned.
- L-glutamate_C5H9NO4 [cytoplasm] + hydroxide_H2O [mitochondrion] => glutamate_C5H9NO4 [mitochondrion]. Transport of glutamate, mitochondrial, no gene assigned.
- (R)-3-methyl-2-oxobutanoate_C5H8O3 [cytoplasm] <=> (R)-3-methyl-2-oxobutanoate_C5H8O3 [mitochondrion]. Transport of (R)-2-oxoisovalerate, mitochondrial, no gene assigned.
- 3-methyl-2-oxobutanoate_C5H8O3 [cytoplasm] <=> 3-methyl-2-oxobutanoate_C5H8O3 [mitochondrion]. Transport of 3-methyl-2-oxobutanoate, mitochondrial, no gene assigned.
- 3-methyl-2-oxopentanoate_C6H10O3 [cytoplasm] <=> 3-methyl-2-oxopentanoate_C6H10O3 [mitochondrion]. Transport of 3-methyl-2-oxopentanoate, mitochondrial, no gene assigned.
- riboflavin_C17H20N4O6 [cytoplasm] <=> riboflavin_C17H20N4O6 [mitochondrion]. Transport of riboflavin, mitochondrial, no gene assigned.
- dethiobiotin_C10H18N2O3 [cytoplasm] <=> dethiobiotin_C10H18N2O3 [mitochondrion]. Transport of dethiobiotin, mitochondrial, no gene assigned.
- (S)-3-hydroxy-3-methylglutaryl-CoA_C27H44N7O20P3S [cytoplasm] <=> (S)-3-hydroxy-3-methylglutaryl-CoA_C27H44N7O20P3S [mitochondrion]. Transport of (S)-3-hydroxy-3-methylglutaryl-CoA, mitochondrial, no gene assigned.
- (R)-mevalonate_C6H12O4 [cytoplasm] <=> (R)-mevalonate_C6H12O4 [mitochondrion]. Transport of (R)-mevalonate, mitochondrial, no gene assigned.
- phosphatidate_C5H7O8PR2 [cytoplasm] <=> phosphatidate_C5H7O8PR2 [mitochondrion]. Transport of phosphatidate, mitochondrial, no gene assigned.
- pantetheine 4'-phosphate_C11H23N2O7PS [cytoplasm] <=> pantetheine 4'-phosphate_C11H23N2O7PS [mitochondrion]. Transport of pantetheine 4'-phosphate, mitochondrial, no gene assigned.
- adenine_C5H5N5 [cytoplasm] <=> adenine_C5H5N5 [mitochondrion]. Transport of adenine, mitochondrial, no gene assigned.
- 5-phospho-alpha-D-ribose 1-diphosphate_C5H13O14P3 [cytoplasm] <=> 5-phospho-alpha-D-ribose 1-diphosphate_C5H13O14P3 [mitochondrion]. Transport of 5-phospho-alpha-D-ribose 1-diphosphate, mitochondrial, no gene assigned.
- dihydrofolate_C19H21N7O6 [cytoplasm] <=> dihydrofolate_C19H21N7O6 [mitochondrion]. Transport of dihydrofolate, mitochondrial, no gene assigned.
- quinolinate_C7H5NO4 [cytoplasm] <=> quinolinate_C7H5NO4 [mitochondrion]. Transport of pyridine-2,3-dicarboxylate, mitochondrial, no gene assigned.
- S-adenosyl-L-methionine_C15H22N6O5S [cytoplasm] <=> S-adenosyl-L-methionine_C15H22N6O5S [mitochondrion]. Transport of S-adenosyl-L-methionine, mitochondrial, encoded by PET8.
- S-adenosyl-L-homocysteine_C14H20N6O5S [cytoplasm] <=> S-adenosyl-L-homocysteine_C14H20N6O5S [mitochondrion]. Transport of S-adenosyl-L-homocysteine, mitochondrial, no gene assigned.
- acetyl-[acp] [cytoplasm] <=> acetyl-[acp] [mitochondrion]. Acyl-[acyl-carrier-protein] transporter, mitochondrial, no gene assigned.
- butyryl-[acp] [cytoplasm] <=> butyryl-[acp] [mitochondrion]. Acyl-[acyl-carrier-protein] transporter, mitochondrial, no gene assigned.
- hexanoyl-[acp] [cytoplasm] <=> hexanoyl-[acp] [mitochondrion]. Acyl-[acyl-carrier-protein] transporter, mitochondrial, no gene assigned.
- octanoyl-[acp] [cytoplasm] <=> octanoyl-[acp] [mitochondrion]. Acyl-[acyl-carrier-protein] transporter, mitochondrial, no gene assigned.
- decanoyl-[acp] [cytoplasm] <=> decanoyl-[acp] [mitochondrion]. Acyl-[acyl-carrier-protein] transporter, mitochondrial, no gene assigned.
- dodecanoyl-[acp] [cytoplasm] <=> dodecanoyl-[acp] [mitochondrion]. Acyl-[acyl-carrier-protein] transporter, mitochondrial, no gene assigned.
- tetradecanoyl-[acp] [cytoplasm] <=> tetradecanoyl-[acp] [mitochondrion]. Acyl-[acyl-carrier-protein] transporter, mitochondrial, no gene assigned.
- hexadecanoyl-[acp] [cytoplasm] <=> hexadecanoyl-[acp] [mitochondrion]. Acyl-[acyl-carrier-protein] transporter, mitochondrial, no gene assigned.
- stearoyl-[acp] [mitochondrion] <=> stearoyl-[acp] [cytoplasm]. Acyl-[acyl-carrier-protein] transporter, mitochondrial, no gene assigned.
- NAD(+)_C21H27N7O14P2 [cytoplasm] => NAD(+)_C21H27N7O14P2 [mitochondrion]. NAD+ transporter, mitochondrial, encoded by YEA6 or YIA6. Closed in the default model.